1547597.7 (emmamglass/ProbioticsAndWomensHealth): dTDP-3-acetamido-alpha-D-fucose biosynthesis
Organism: Sanguibacteroides justesenii
3 reactions and 3 genes.
The model file names no subsystems; reactions are grouped by the subsystem or pathway that their identifiers have in BiGG, VMH, KEGG or MetaCyc, so a group may be only a fragment of its pathway.

1. Dtdp-3-Amino-3,6-Dideoxy-Alpha-D-Galactopyranose:2-Oxoglutarate Aminotransferase (rxn16665_c), EC 2.6.1.90
   2-Oxoglutarate + dTDP-3-amino-3,6-dideoxy-alpha-D-galactopyranose <-> TDP-3-keto-6-deoxy--alphaD-galactose + L-Glutamate  (cytosol)
   Genes: ag:AAS55722

2. Dtdp-4-Dehydro-6-Deoxy-Alpha-D-Glucopyranose:Dtdp-3-Dehydro-6-Deoxy-Alpha-D-Galactopyranose Isomerase (rxn16742_c), EC 5.3.2.3
   dTDP-4-oxo-6-deoxy-D-glucose <-> TDP-3-keto-6-deoxy--alphaD-galactose  (cytosol)
   Genes: ag:AAS55720

3. acetyl-CoA:dTDP-3-amino-3,6-dideoxy-alpha-D-galactopyranose 3-N-acetyltransferase (rxn16713_c), EC 2.3.1.197
   Acetyl-CoA + dTDP-3-amino-3,6-dideoxy-alpha-D-galactopyranose -> dTDP-3-N-acetyl-alpha-D-fucosamine + CoA + H+  (cytosol)
   Genes: ag:AAS55721